One subsystem of SRR9220208.asm1 (Gibbons-Lab/2021_microbiome_course_data), a genome-scale metabolic model of an organism or community that the file does not name: 13 reactions and 12 genes.
The model file names no subsystems; reactions are grouped by the subsystem or pathway that their identifiers have in BiGG, VMH, KEGG or MetaCyc, so a group may be only a fragment of its pathway.

reaction | equation | compartment | EC | gene rule | PMID
Aminopyrimidine aminohydrolase | H2O + Thiamin -> 4-Amino-5-hydroxymethyl-2-methylpyrimidine + 4-Methyl-5-(2-hydroxyethyl)-thiazole + H+ | cytosol | - | - | -
Hydroxymethylpyrimidine kinase (ATP) | 4-Amino-5-hydroxymethyl-2-methylpyrimidine + ATP -> 4-Amino-2-methyl-5-phosphomethylpyrimidine + ADP + H+ | cytosol | - | k141_82_187 | -
Hydroxyethylthiazole kinase | 4-Methyl-5-(2-hydroxyethyl)-thiazole + ATP -> 4-Methyl-5-(2-phosphoethyl)-thiazole + ADP + H+ | cytosol | - | k141_12_83 | -
4-(cytidine 5'-diphospho)-2-C-methyl-D-erythritol kinase | 4-(cytidine 5'-diphospho)-2-C-methyl-D-erythritol + ATP -> 2-phospho-4-(cytidine 5'-diphospho)-2-C-methyl-D-erythritol + ADP + H+ | cytosol | - | k141_75_60 | -
Dephospho-CoA kinase | ATP + Dephospho-CoA -> ADP + CoA + H+ | cytosol | - | - | -
ATP:GTP 3'-diphosphotransferase | ATP + GTP -> AMP + Guanosine 3'-diphosphate 5'-triphosphate + H+ | cytosol | 2.7.6.5 | k141_86_7 | -
NAD kinase | ATP + NAD+ -> ADP + NADP+ + H+ | cytosol | - | k141_82_20 | -
Phosphopantothenate-cysteine ligase | D-4'-Phosphopantothenate + CTP + L-Cysteine -> N-((R)-4-Phosphopantothenoyl)-L-cysteine + CMP + Diphosphate + H+ | cytosol | - | k141_56_92 | -
Staphyloferrin A Mediated Iron Acquisition | Fe2+ + Staphyloferrin A <-> Iron bound extracellular staphyloferrin A | extracellular space | - | k141_82_9 | -
Staphyloferrin B Mediated Iron Acquisition | Fe2+ + Staphyloferrin B <-> Iron bound extracellular staphyloferrin B | extracellular space | - | k141_82_9 | -
Hydrogen peroxide reductase (thioredoxin) | Hydrogen peroxide + Reduced thioredoxin -> 2 H2O + Oxidized thioredoxin | cytosol | 1.11.1.15, 1.11.1.16 | k141_77_13 or (k141_77_13 and k141_82_118) | -
Thiazole phosphate synthesis | ATP + L-Cysteine + 1-deoxy-D-xylulose 5-phosphate + L-Tyrosine -> 4-Hydroxy-benzyl alcohol + 4-Methyl-5-(2-phosphoethyl)-thiazole + L-Alanine + AMP + CO2 + H2O + Diphosphate + H+ | cytosol | - | k141_56_89 or k141_82_152 | -
Uroporphyrinogen methyltransferase | 2 S-Adenosyl-L-methionine + Uroporphyrinogen III -> 2 S-Adenosyl-L-homocysteine + Dihydrosirohydrochlorin + H+ | cytosol | - | k141_56_3 | -

Genes: k141_75_60, k141_86_7, k141_12_83, k141_82_187, k141_82_20, k141_56_92, k141_82_9, k141_77_13, k141_82_118, k141_56_89, k141_82_152, k141_56_3

Subsystem: Cofactor and Prosthetic Group Metabolism